# Cyanoamino acid metabolism - Photorhabdus laumondii subsp. laumondii DSPV002N
KEGG pathway plum00460
Organism: Photorhabdus laumondii subsp. laumondii DSPV002N (Prokaryotes > Bacteria > Enterobacteria > Photorhabdus)
Genes are placed on KEGG's reference pathway by orthology. The organism may not use every step.
Only part of this genome's gene assignments is listed here.
Class: Metabolism > Metabolism of other amino acids

## Reactions
* Formamide => Ammonia. Formamide + H2O <=> Formate + Ammonia (R00524, EC 3.5.1.49). Catalysed by formamidase: amiF (A4R40_16050).
* alpha-Aminopropiononitrile => Alanine. alpha-Aminopropiononitrile + 2 H2O <=> Alanine + Ammonia (R03542, EC 3.5.5.1). Catalysed by nitrilase: A4R40_06080.
* gamma-Amino-gamma-cyanobutanoate => Glutamate. gamma-Amino-gamma-cyanobutanoate + 2 H2O <=> Glutamate + Ammonia (R01887, EC 3.5.5.1). Catalysed by nitrilase: A4R40_06080.
* L-Aspartate => L-Asparagine. ATP + L-Aspartate + Ammonia <=> AMP + Diphosphate + L-Asparagine (R00483, EC 6.3.1.1). Catalysed by aspartate--ammonia ligase: A4R40_00240.
* L-Asparagine => L-Aspartate. L-Asparagine + H2O <=> L-Aspartate + Ammonia (R00485, EC 3.5.1.1). Catalysed by L-asparaginase: ansB (A4R40_08180), ansA (A4R40_12695).
* 3-Cyano-L-alanine => gamma-Glutamyl-beta-cyanoalanine. 3-Cyano-L-alanine + L-Glutamate <=> gamma-Glutamyl-beta-cyanoalanine + H2O (R03970, EC 2.3.2.2). Catalysed by gamma-glutamyltranspeptidase / glutathione hydrolase: A4R40_19430.
* 3-Aminopropiononitrile => gamma-Glutamyl-beta-aminopropiononitrile. 3-Aminopropiononitrile + L-Glutamate <=> gamma-Glutamyl-beta-aminopropiononitrile + H2O (R03971, EC 2.3.2.2). Catalysed by gamma-glutamyltranspeptidase / glutathione hydrolase: A4R40_19430.
* Glycine <=> L-Serine. 5,10-Methylenetetrahydrofolate + Glycine + H2O <=> Tetrahydrofolate + L-Serine (R00945, EC 2.1.2.1). Catalysed by glycine hydroxymethyltransferase: A4R40_16440.
